KBase model GCF_000008385.1: Inorganic Ion Transport and Metabolism
Organism: Wolbachia endosymbiont strain TRS of Brugia malayi
4 reactions and 6 genes.
The model file names no subsystems; reactions are grouped by the subsystem or pathway that their identifiers have in BiGG, VMH, KEGG or MetaCyc, so a group may be only a fragment of its pathway.

1. phosphate-transporting ATPase, EC 3.6.3.27, 3.A.1.7.-, 7.3.2.1
   H2O [cytosol] + ATP [cytosol] + Phosphate [extracellular space] ⇌ ADP [cytosol] + 2 Phosphate [cytosol] + H+ [cytosol]
   Genes: WBM_RS04205 and WBM_RS01715 and WBM_RS01370 and WBM_RS01060

2. zinc transport via ABC system, EC 3.A.1.15.-, 7.2.2.s
   H2O [cytosol] + ATP [cytosol] + Zn2+ [extracellular space] → ADP [cytosol] + Phosphate [cytosol] + Zn2+ [cytosol] + H+ [cytosol]
   Genes: WBM_RS04405 and WBM_RS04410

3. ATP phosphohydrolase (ferric-ion-transporting), EC 3.6.3.30, 7.2.2.e
   H2O [cytosol] + ATP [cytosol] + fe3 [extracellular space] → ADP [cytosol] + Phosphate [cytosol] + H+ [cytosol] + fe3 [cytosol]

4. Hydrogen sulfide oxidation
   Sulfate + H+ → 2 O2 + H2S  (cytosol)